AGORA2 Staphylococcus aureus subsp aureus 21305, a genome-scale metabolic model of Staphylococcus aureus subsp aureus 21305: subsystems with one or two reactions

- 1-Hydroxy-2-naphthoate + 2 H+ + NADH + O2 => 1,2-Naphthalenediol + CO2 + H2O + NAD+ in the cytosol. Salicylate hydroxylase (EC 1.14.13.1), encoded by SA21305_RS08145.
- H+ + NADH + O2 + Salicylic acid, o-Hydroxybenzoic acid => Catechol + CO2 + H2O + NAD+ in the cytosol. salicylate,NADH:oxygen oxidoreductase (1-hydroxylating, decarboxylating) (EC 1.14.13.1), encoded by SA21305_RS08145.
Subsystem: Polycyclic aromatic hydrocarbon degradation

- 2-Hydroxymuconate <=> 4-Oxalocrotonate in the cytosol. 4-oxalocrotonate tautomerase (EC 5.3.2.6), encoded by SA21305_RS16795.
Subsystem: Benzoate degradation

- 4-nitrophenyl phosphate(2-) + H2O => H+ + phosphate + 4-Hydroxynitrobenzene, p-Nitrophenol in the cytosol. 4-Nitrophenyl phosphate phosphohydrolase (EC 3.1.3.1, 3.1.3.2, 3.1.3.41), encoded by SA21305_RS05310.
Subsystem: Aminobenzoate degradation

- formaldehyde + D-ribulose 5-phosphate(2-) <=> D-arabino-6-Phospho-hex-3-ulose in the cytosol. D-arabino-3-Hexulose 6-phosphate formaldehyde-lyase (EC 4.1.2.43), encoded by SA21305_RS12375.
- D-arabino-6-Phospho-hex-3-ulose <=> D-Fructose 6-phosphate in the cytosol. 6-phospho-3-hexuloisomerase (EC 5.3.1.27), encoded by SA21305_RS12380.
Subsystem: Methane metabolism

- 4 H+ [cytosol] + 0.5 O2 [cytosol] + Ubiquinol-8 [cytosol] => H2O [cytosol] + 4 H+ [extracellular space] + Ubiquinone-8 [cytosol]. Cytochrome Cbb3 oxidase (Ubiquinol) (EC 1.10.3.10), encoded by 904759.3.18_12.peg or 904759.3.19_11.peg or 904759.3.20_9.peg or 904759.3.21_10.peg.
- H2O + Diphosphate => H+ + 2 phosphate in the cytosol. Inorganic Diphosphatase (EC 3.6.1.1), encoded by SA21305_RS13350.
Subsystem: Oxidative phosphorylation

- L-Glutamyl-tRNA(Glu) + H+ + NADPH => L-Glutamate 1-semialdehyde + NADP+ + tRNA (Glu) in the cytosol. glutamyl-tRNA reductase (EC 1.2.1.70), encoded by SA21305_RS10350.
- ATP + L-glutamate + tRNA (Glu) => AMP + L-Glutamyl-tRNA(Glu) + Diphosphate in the cytosol. Glutamyl-tRNA synthetase (EC 6.1.1.17), encoded by SA21305_RS12280.
Subsystem: tRNA Charging

- CO2 + H2O <=> H+ + Bicarbonate in the cytosol. Carboxylic Acid Dissociation (EC 4.2.1.1), no gene assigned.
Subsystem: Miscellaneous

- H2O + selenomethionine <=> 2-Oxobutanoate + Methaneselenol + Ammonium in the cytosol. Cystathionine Gamma-Lyase (EC 4.4.1.1), encoded by 904759.3.2652.peg.
Subsystem: Selenoamino acid metabolism

- H2O + Isochorismate => 2,3-Dihydro-2,3-dihydroxybenzoate + Pyruvate in the cytosol. isochorismatase (EC 3.3.2.1), encoded by SA21305_RS12535.
Subsystem: Biosynthesis of siderophore group nonribosomal peptides

- NADH + 2 Nitric oxide + 2 O2 => H+ + NAD+ + 2 Nitrate in the cytosol. nitric oxide dioxygenase (EC 1.14.12.17), encoded by 904759.3.658_87.peg.
- NADPH + 2 Nitric oxide + 2 O2 => H+ + NADP+ + 2 Nitrate in the cytosol. nitric oxide dioxygenase (EC 1.14.12.17), encoded by 904759.3.658_87.peg.
Subsystem: Nitrogen metabolism

- ATP + Lipoate <=> lipoyl-AMP(1-) + Diphosphate in the cytosol. RE1944 (EC 2.3.1.65), encoded by SA21305_RS06505 or SA21305_RS03720.
Subsystem: Lipoate metabolism

- 5 H+ + 3 NADPH + Sulfite => 3 H2O + Hydrogen sulfide + 3 NADP+ in the cytosol. sulfite reductase (NADPH2) (EC 1.8.1.2), encoded by 904759.3.348_15.peg.
- H+ + NADPH + Oxidized thioredoxin <=> NADP+ + Reduced thioredoxin in the cytosol. Thioredoxin reductase (EC 1.8.1.9), encoded by SA21305_RS11665 or SA21305_RS08290 or SA21305_RS15200.
Subsystem: Sulfur metabolism

- H2O + Peptide-L-methionine + Oxidized thioredoxin <=> Peptide-L-methionine (R)-S-oxide + Reduced thioredoxin in the cytosol. Peptide-methionine thioredoxin-disulfide S-oxidoreductase, encoded by SA21305_RS17115.
Subsystem: Others